488.146 (emmamglass/PATHGENN): Biotin metabolism
Organism: Neisseria mucosa
6 reactions and 6 genes.
The model file names no subsystems; reactions are grouped by the subsystem or pathway that their identifiers have in BiGG, VMH, KEGG or MetaCyc, so a group may be only a fragment of its pathway.
Gene identifiers with a prefix, such as nmj:NM96_08355, appear to be sequence matches in KEGG and can belong to other species.

1. 7,8-diaminonanoate transaminase (rxn27779_c), EC 2.6.1.62
   8-Amino-7-oxononanoate + S-Adenosyl-L-methionine ⇌ 7-8-Diaminononanoate + S-Adenosyl-4-methylthio-2-oxobutanoate  (cytosol)
   Genes: nmj:NM96_08355

2. 7,8-Diaminononanoate:carbon-dioxide cyclo-ligase (rxn27785_c), EC 6.3.3.3
   ATP + CO2 + 7-8-Diaminononanoate → Dethiobiotin + ADP + Phosphate + 3 H+  (cytosol)
   Genes: sgl:SG1466 or nsf:FAH66_05855

3. S-Adenosyl-L-Methionine:Malonyl-Coa O-Methyltransferase (rxn16385_c), EC 2.1.1.197
   S-Adenosyl-L-methionine + Malonyl-CoA ⇌ Malonyl-CoA methyl ester + S-Adenosyl-homocysteine  (cytosol)
   Genes: nfv:FAH67_09595

4. Pimelyl-[Acyl-Carrier Protein] Methyl Ester Hydrolase (rxn16573_c), EC 3.1.1.85
   O-[S-(6-methoxycarbonylhexanoyl)pantetheine-4'-phosphoryl]-L-serine(1-) residue + H2O ⇌ 7-Hydroxy-7-oxoheptanoyl-[acyl-carrier protein] + Methanol  (cytosol)
   Genes: nsf:FAH66_09195

5. Biotin:CoA ligase (AMP-forming) (rxn00792_c), EC 6.2.1.11, 6.3.4.10, 6.3.4.11
   BIOT + ATP → Biotinyl-5-AMP + PPi  (cytosol)
   Genes: nsf:FAH66_10090

6. Biotinyl-5'-AMP:apo-[carboxylase] ligase (AMP-forming) (rxn06864_c), EC 6.3.4.10, 6.3.4.11, 6.3.4.15
   Apo-[carboxylase] + Biotinyl-5-AMP ⇌ AMP + 2 H+ + Holo-[carboxylase]  (cytosol)
   Genes: nsf:FAH66_10090